A KEGG organism pathway
Organism: Spiroplasma sp. TU-14 (Prokaryotes > Bacteria > Mycoplasmatota > Spiroplasma)
Derived from the reference map by orthology, which does not show that the pathway is active here.

Reactions
- Glycerone phosphate => D-Glyceraldehyde 3-phosphate. D-Glyceraldehyde 3-phosphate <=> Glycerone phosphate (R01015, EC 5.3.1.1). Catalysed by triosephosphate isomerase (TIM): tpiA (STU14_v1c01330).
- scyllo-Inositol <=> 2,4,6/3,5-Pentahydroxycyclohexanone. scyllo-Inositol + NADP+ <=> 2,4,6/3,5-Pentahydroxycyclohexanone + NADPH + H+ (R09954, EC 1.1.1.-). Catalysed by scyllo-inositol 2-dehydrogenase (NADP+): STU14_v1c08120, STU14_v1c00750.

This pathway is Inositol phosphate metabolism - Spiroplasma sp. TU-14.
KEGG pathway spit00562
Class: Metabolism > Carbohydrate metabolism
